E. coli pgi16h (JBEI/jqmm): Purine and Pyrimidine Biosynthesis
Organism: Escherichia coli str. K-12 substr. MG1655
24 reactions and 22 genes.

1. Phosphoribosylaminoimidazole carboxylase (mutase rxn), EC 5.4.99.18
   5 amino 1 5 phospho D ribosyl imidazole 4 carboxylate <=> 5 phosphoribosyl 5 carboxyaminoimidazole  (cytosol)
   Genes: purE

2. Aspartate carbamoyltransferase, EC 2.1.3.2
   L Aspartate + Carbamoyl phosphate => N Carbamoyl L aspartate + H + Phosphate  (cytosol)
   Genes: pyrI and pyrB

3. Dihydroorotase, EC 3.5.2.3
   S Dihydroorotate + H2O <=> N Carbamoyl L aspartate + H  (cytosol)
   Genes: pyrC

4. CTP synthase (glutamine), EC 6.3.4.2
   ATP + L Glutamine + H2O + UTP => ADP + CTP + L Glutamate + 2 H + Phosphate  (cytosol)
   Genes: pyrG

5. Dihydoorotic acid dehydrogenase (quinone8)
   S Dihydroorotate + Ubiquinone 8 => Orotate + Ubiquinol 8  (cytosol)
   Genes: pyrD

6. Orotate phosphoribosyltransferase, EC 2.4.2.10
   Orotidine 5 phosphate + Diphosphate <=> Orotate + 5 Phospho alpha D ribose 1 diphosphate  (cytosol)
   Genes: pyrE

7. Glutamine phosphoribosyldiphosphate amidotransferase, EC 2.4.2.14
   L Glutamine + H2O + 5 Phospho alpha D ribose 1 diphosphate => L Glutamate + Diphosphate + 5 Phospho beta D ribosylamine  (cytosol)
   Genes: purF

8. Phosphoribosylglycinamide synthase, EC 6.3.4.13
   ATP + Glycine + 5 Phospho beta D ribosylamine <=> ADP + N1 5 Phospho D ribosyl glycinamide + H + Phosphate  (cytosol)
   Genes: purD

9. Phosphoribosylglycinamide formyltransferase, EC 2.1.2.2
   10 Formyltetrahydrofolate + N1 5 Phospho D ribosyl glycinamide <=> N2 Formyl N1 5 phospho D ribosyl glycinamide + H + 5 6 7 8 Tetrahydrofolate  (cytosol)
   Genes: purN

10. Phosphoribosylformylglycinamidine synthase, EC 6.3.5.3
   ATP + N2 Formyl N1 5 phospho D ribosyl glycinamide + L Glutamine + H2O => ADP + 2 Formamido N1 5 phospho D ribosyl acetamidine + L Glutamate + H + Phosphate  (cytosol)
   Genes: purL

11. Phosphoribosylaminoimidazole synthase, EC 6.3.3.1
   ATP + 2 Formamido N1 5 phospho D ribosyl acetamidine => ADP + 5 amino 1 5 phospho D ribosyl imidazole + 2 H + Phosphate  (cytosol)
   Genes: purM

12. Phosphoribosylaminoimidazole carboxylase, EC 6.3.4.18
   5 amino 1 5 phospho D ribosyl imidazole + ATP + Bicarbonate => 5 phosphoribosyl 5 carboxyaminoimidazole + ADP + H + Phosphate  (cytosol)
   Genes: purK

13. Phosphoribosylaminoimidazolecarboxamide formyltransferase, EC 2.1.2.3
   10 Formyltetrahydrofolate + 5 Amino 1 5 Phospho D ribosyl imidazole 4 carboxamide <=> 5 Formamido 1 5 phospho D ribosyl imidazole 4 carboxamide + 5 6 7 8 Tetrahydrofolate  (cytosol)
   Genes: purH

14. IMP cyclohydrolase, EC 2.1.2.3, 3.5.4.10
   H2O + IMP <=> 5 Formamido 1 5 phospho D ribosyl imidazole 4 carboxamide  (cytosol)
   Genes: purH

15. GAR transformylase-T, EC 2.1.2, 2.1.2.-
   ATP + Formate + N1 5 Phospho D ribosyl glycinamide => ADP + N2 Formyl N1 5 phospho D ribosyl glycinamide + H + Phosphate  (cytosol)
   Genes: purT

16. Dihydroorotic acid (menaquinone-8)
   S Dihydroorotate + Menaquinone 8 => Menaquinol 8 + Orotate  (cytosol)
   Genes: pyrD

17. Orotidine-5'-phosphate decarboxylase, EC 4.1.1.23
   H + Orotidine 5 phosphate => CO2 + UMP  (cytosol)
   Genes: pyrF

18. PRASCS
   5 amino 1 5 phospho D ribosyl imidazole 4 carboxylate + L Aspartate + ATP <=> S 2 5 Amino 1 5 phospho D ribosyl imidazole 4 carboxamidosuccinate + ADP + H + Phosphate  (cytosol)
   Genes: purC

19. Adenylosuccinate lyase, EC 4.3.2.2
   S 2 5 Amino 1 5 phospho D ribosyl imidazole 4 carboxamidosuccinate <=> 5 Amino 1 5 Phospho D ribosyl imidazole 4 carboxamide + Fumarate  (cytosol)
   Genes: purB

20. Adenylsuccinate lyase, EC 4.3.2.2
   N6 1 2 Dicarboxyethyl AMP <=> AMP + Fumarate  (cytosol)
   Genes: purB

21. Adenylosuccinate synthase, EC 6.3.4.4
   L Aspartate + GTP + IMP => N6 1 2 Dicarboxyethyl AMP + GDP + 2 H + Phosphate  (cytosol)
   Genes: purA

22. GMP reductase, EC 1.7.1.7
   GMP + 2 H + Nicotinamide adenine dinucleotide phosphate reduced => IMP + NADP+ + Ammonium  (cytosol)
   Genes: guaC

23. IMP dehydrogenase, EC 1.1.1.205
   H2O + IMP + NAD+ => H + Nicotinamide adenine dinucleotide reduced + Xanthosine 5 phosphate  (cytosol)
   Genes: guaB

24. GMP synthase, EC 6.3.5.2
   ATP + L Glutamine + H2O + Xanthosine 5 phosphate => AMP + L Glutamate + GMP + 2 H + Diphosphate  (cytosol)
   Genes: guaA

Genes: purB, purA, purH, purK, purE, pyrI, pyrB, pyrG, pyrD, pyrC, purN, purT, purF, guaC, guaA, guaB, pyrF, pyrE, purD, purM, purC, purL